Transport in Rickettsia prowazekii str. Madrid E
Subsystem of 272947.5 (emmamglass/PATHGENN), a genome-scale metabolic model of Rickettsia prowazekii str. Madrid E. It holds 48 reactions.
The model file names no subsystems; reactions are grouped by the subsystem or pathway that their identifiers have in BiGG, VMH, KEGG or MetaCyc, so a group may be only a fragment of its pathway.

reaction | equation | compartment | EC | gene rule | PMID
rxn05169_c: Atp Phosphohydrolase (Polar-Amino-Acid-Importing) | L-Threonine [extracellular] + H2O [extracellular] + ATP [cytosol] → ADP [cytosol] + Phosphate [cytosol] + H+ [cytosol] + L-Threonine [cytosol] | several | 3.6.3.21 | - | -
rxn31584_c: Light_rxn_1 | 2 NADPH [cytosol] + O2 [cytosol] + 14 H+ [cytosol] → 12 H+ [extracellular] + 2 H2O [extracellular] + 2 NADP [cytosol] | several | - | - | -
rxn31585_c: Light_rxn_2 | 3 Phosphate [extracellular] + 3 ADP [cytosol] + 14 H+ [extracellular] ⇌ 3 H2O [cytosol] + 3 ATP [cytosol] + 11 H+ [cytosol] | several | - | - | -
rxn47074_c: Cotransport of L-cysteine and H+ | 2 L-Cysteine [extracellular] + 2 H+ [extracellular] ⇌ 2 H+ [cytosol] + 2 L-Cysteine [cytosol] | several | - | - | -
rxn08241_c: cobalt (Co+2) transport via diffusion (extracellular to periplasm) | Co2+ [extracellular] ⇌ Co2+ [cytosol] | several | - | - | -
rxn30509_c: Oxaloacetate Decarboxylase (na pump) | Oxaloacetate [extracellular] + H+ [extracellular] + 2 Na+ [extracellular] ⇌ 2 Na+ [cytosol] + CO2 [cytosol] + Pyruvate [cytosol] | several | - | - | -
rxn42988_c: Cotransport of L-serine and H+ | 2 L-Serine [extracellular] + 2 H+ [extracellular] ⇌ 2 L-Serine [cytosol] + 2 H+ [cytosol] | several | - | - | -
rxn40745_c: Cotransport of L-phenylalanine and H+ | 2 L-Phenylalanine [extracellular] + 2 H+ [extracellular] ⇌ 2 L-Phenylalanine [cytosol] + 2 H+ [cytosol] | several | - | - | -
rxn05224_c: Riboflavin permease | Riboflavin [extracellular] ⇌ Riboflavin [cytosol] | several | - | - | -
rxn32502_c: - | L-Glutamate [extracellular] + L-Proline [extracellular] ⇌ L-Proline [cytosol] + L-Glutamate [cytosol] | several | - | - | -
rxn09865_c: aspartate-glutamate peroxisomal shuttle | L-Glutamate [extracellular] + L-Aspartate [extracellular] ⇌ L-Glutamate [cytosol] + L-Aspartate [cytosol] | several | - | - | -
rxn05513_c: calcium efflux  via ABC system | H2O [extracellular] + ATP [cytosol] + Ca2+ [extracellular] ⇌ Ca2+ [cytosol] + ADP [cytosol] + Phosphate [cytosol] + H+ [cytosol] | several | 3.6.3.-, 3.6.3.8, 7.2.2.h | - | -
rxn47471_c: Cotransport of L-methionine and H+ | 2 L-Methionine [extracellular] + 2 H+ [extracellular] ⇌ 2 L-Methionine [cytosol] + 2 H+ [cytosol] | several | - | - | -
rxn05168_c: Nonpolar-Amino-Acid-Transporting Atpase | L-Valine [extracellular] + H2O [extracellular] + ATP [cytosol] → ADP [cytosol] + Phosphate [cytosol] + H+ [cytosol] + L-Valine [cytosol] | several | 3.6.3.22 | - | -
rxn29888_c: Folate Transport (Plasma Membrane) | Folate [extracellular] ⇌ Folate [cytosol] | several | - | - | -
rxn44825_c: Cotransport of L-histidine and H+ | 2 L-Histidine [extracellular] + 2 H+ [extracellular] ⇌ 2 L-Histidine [cytosol] + 2 H+ [cytosol] | several | - | - | -
rxn12615_c: Oxalate transport via proton symport | Oxalate [extracellular] + 2 H+ [extracellular] ⇌ Oxalate [cytosol] + 2 H+ [cytosol] | several | - | - | -
rxn08924_c: Mg2+-Importing Atpase | H2O [extracellular] + ATP [cytosol] + Mg [extracellular] → Mg [cytosol] + ADP [cytosol] + Phosphate [cytosol] + H+ [cytosol] | several | 3.6.3.2, 7.2.2.m | - | -
rxn12363_c: gluconate permease | PQQH2 [extracellular] + GLCN [extracellular] ⇌ GLCN [cytosol] + 2 H+ [cytosol] + Pyrroloquinoline-quinone [cytosol] | several | - | - | -
rxn08610_c: D-gluconate transport via diffusion (extracellular to periplasm) | GLCN [extracellular] ⇌ GLCN [cytosol] | several | - | - | -
rxn13097_c: Vitamin B6 Transport (Plasma Membrane) | Pyridoxol [extracellular] ⇌ Pyridoxol [cytosol] | several | - | - | -
rxn46214_c: Cotransport of L-leucine and H+ | 2 L-Leucine [extracellular] + 2 H+ [extracellular] ⇌ 2 H+ [cytosol] + 2 L-Leucine [cytosol] | several | - | - | -
rxn08947_c: manganese transport in via permease (no H+) | Mn2+ [extracellular] ⇌ Mn2+ [cytosol] | several | - | - | -
rxn05644_c: D-ribose transport out via ABC system | H2O [extracellular] + ATP [cytosol] + D-Ribose [extracellular] → D-Ribose [cytosol] + ADP [cytosol] + Phosphate [cytosol] + H+ [cytosol] | several | 3.A.1.2.- | - | -
rxn34088_c: JM_Cre_733 | Oxaloacetate [extracellular] + H+ [extracellular] + Citrate [extracellular] ⇌ Oxaloacetate [cytosol] + H+ [cytosol] + Citrate [cytosol] | several | - | - | -
rxn09300_c: Thiamine transport via diffusion (extracellular to periplasm) | Thiamin [extracellular] ⇌ Thiamin [cytosol] | several | - | - | -
rxn47859_c: Cotransport of L-alanine and H+ | 2 L-Alanine [extracellular] + 2 H+ [extracellular] ⇌ 2 L-Alanine [cytosol] + 2 H+ [cytosol] | several | - | - | -
rxn05222_c: tryptophan uptake | L-Tryptophan [extracellular] ⇌ L-Tryptophan [cytosol] | several | - | - | -
rxn08317_c: deoxycytidine transport via diffusion (extracellular to periplasm) | Deoxycytidine [extracellular] ⇌ Deoxycytidine [cytosol] | several | - | - | -
rxn09019_c: nitrite Reductase (Menaquinole-8, periplasm) | 3 Menaquinol 8 [extracellular] + H+ [extracellular] + Nitrite [extracellular] → 3 Menaquinone 8 [cytosol] + 2 H2O [cytosol] + NH3 [cytosol] | several | - | - | -
rxn30531_c: Trithionate Reductase | Trithionate [extracellular] + Menaquinol 8 [extracellular] ⇌ Sulfite [cytosol] + H2S2O3 [cytosol] + Menaquinone 8 [cytosol] | several | - | - | -
rxn08537_c: D-fructose transport via diffusion (extracellular to periplasm) | D-Fructose [extracellular] ⇌ D-Fructose [cytosol] | several | - | - | -
rxn18579_c: ATP phosphohydrolase (polar-amino-acid-importing) | H2O [extracellular] + ATP [cytosol] + L-Tyrosine [extracellular] → ADP [cytosol] + Phosphate [cytosol] + H+ [cytosol] + L-Tyrosine [cytosol] | several | 3.6.3.21 | - | -
rxn10867_c: Nicotinamide Transport | Nicotinamide [extracellular] ⇌ Nicotinamide [cytosol] | several | - | - | -
rxn08293_c: deoxyadenosine transport via diffusion (extracellular to periplasm) | Deoxyadenosine [extracellular] ⇌ Deoxyadenosine [cytosol] | several | - | - | -
rxn29082_c: TRANS-RXN-227.cm | Citrulline [extracellular] ⇌ Citrulline [cytosol] | several | - | - | -
rxn09166_c: Pantothenate transport via diffusion (extracellular to periplasm) | PAN [extracellular] ⇌ PAN [cytosol] | several | - | - | -
rxn10144_c: Atp Phosphohydrolase (Polar-Amino-Acid-Importing) | H2O [extracellular] + ATP [cytosol] + L-Asparagine [extracellular] → ADP [cytosol] + Phosphate [cytosol] + H+ [cytosol] + L-Asparagine [cytosol] | several | 3.6.3.21 | - | -
rxn05220_c: Trans-Rxnbwi-115362.Ce.Maizeexp.Asn_Asn | L-Asparagine [extracellular] ⇌ L-Asparagine [cytosol] | several | - | - | -
rxn05560_c: D-fructose transport via PEP:Pyr PTS | D-Fructose [extracellular] + Phosphoenolpyruvate [cytosol] → Pyruvate [cytosol] + D-fructose-1-phosphate [cytosol] | several | - | - | -
rxn08233_c: Chloride/Proton Antiport | 2 Cl- [extracellular] + H+ [extracellular] ⇌ H+ [cytosol] + 2 Cl- [cytosol] | several | - | - | -
rxn29122_c: TRANS-RXN0-240.cp | BIOT [extracellular] ⇌ BIOT [cytosol] | several | - | - | -
rxn05241_c: L-Isoleucine Transport In Via Sodium Symport | L-Isoleucine [extracellular] + Na+ [extracellular] ⇌ L-Isoleucine [cytosol] + Na+ [cytosol] | several | - | - | -
rxn05151_c: Atp Phosphohydrolase (Polar-Amino-Acid-Importing) | L-Lysine [extracellular] + H2O [extracellular] + ATP [cytosol] → ADP [cytosol] + Phosphate [cytosol] + L-Lysine [cytosol] + H+ [cytosol] | several | 3.6.3.21 | - | -
rxn42058_c: Cotransport of L-glycine and H+ | 2 Glycine [extracellular] + 2 H+ [extracellular] ⇌ 2 Glycine [cytosol] + 2 H+ [cytosol] | several | - | - | -
rxn13927_c: NADH dehydrogenase (ubiquinone-8 & 3.5 protons) | 10 Ubiquinone-8 [extracellular] + 10 NADH [cytosol] + 45 H+ [extracellular] ⇌ 10 Ubiquinol-8 [cytosol] + 10 NAD [cytosol] + 35 H+ [cytosol] | several | - | - | -
rxn27379_c: sodium independent glutamine/arginine exchange | L-Arginine [extracellular] + L-Glutamine [extracellular] ⇌ L-Arginine [cytosol] + L-Glutamine [cytosol] | several | - | - | -
rxn08608_c: Glucose dehydrogenase (ubiquinone-8 as acceptor) (periplasm) | H2O [extracellular] + D-Glucose [extracellular] + Ubiquinone-8 [extracellular] → H+ [cytosol] + GLCN [cytosol] + Ubiquinol-8 [cytosol] | several | - | - | -